Peptidoglycan biosynthesis in Buchnera aphidicola subsp. Baizongia pistaciae (strain Bp)
Subsystem of Path2Models BMID000000141177, a genome-scale metabolic model of Buchnera aphidicola subsp. Baizongia pistaciae (strain Bp). It holds 14 reactions and 18 genes.
The model assigns no subsystems; reactions are grouped by the KEGG pathway of their KEGG reaction, so a group may be only a fragment of its pathway. Arrows are two-way because the pipeline did not curate directions.

reaction | equation | compartment | EC | gene rule | PMID
MNXR5251_i: UDP-N-acetylmuramoyl-L-alanyl-D-glutamyl-meso-2,6-diaminoheptanedioate:D-alanyl-D-alanine ligase(ADP-forming) | H(+) + UDP-N-acetylmuramoyl-L-alanyl-D-glutamyl-6-carboxy-L-lysyl-D-alanyl-D-alanine + ADP + phosphate ⇌ UDP-N-acetylmuramoyl-L-alanyl-D-gamma-glutamyl-meso-2,6-diaminoheptanedioate(4-) + ATP + D-alanyl-D-alanine | intracellular | 6.3.2.10, 6.3.2.15 | bbp202 or MetaCyc_BU220_MONOMER | -
MNXR56012_i: UDP-N-acetylmuramoyl-L-alanyl-D-glutamyl-L-lysine:alanyl-D-alanine ligase (ADP-forming) | H(+) + ADP + UDP-N-acetyl-alpha-D-muramoyl-L-alanyl-gamma-D-glutamyl-L-lysyl-D-alanyl-D-alanine + phosphate ⇌ ATP + D-alanyl-D-alanine + UDP-N-acetylmuramoyl-L-alanyl-D-gamma-glutamyl-L-lysine(3-) | intracellular | 6.3.2.10 | bbp202 | -
MNXR614_i: D-alanine:D-alanine ligase (ADP-forming) | H(+) + D-alanyl-D-alanine + ADP + phosphate ⇌ 2 D-alanine zwitterion + ATP | intracellular | 6.3.2.4 | bbp196 | -
MNXR5186_i: UDP-N-acetylmuramoyl-L-alanyl-D-glutamate:(L)-meso-2,6-diaminoheptanedioate gamma-ligase (ADP-forming) | H(+) + UDP-N-acetylmuramoyl-L-alanyl-D-gamma-glutamyl-meso-2,6-diaminoheptanedioate(4-) + ADP + phosphate ⇌ ATP + meso-2,6-diaminopimelic acid dizwitterion + UDP-N-acetylmuramoyl-L-alanyl-D-glutamate(4-) | intracellular | 6.3.2.13 | bbp203 or MetaCyc_BU221_MONOMER | -
MNXR5205_i: UDP-N-acetylmuramoyl-L-alanine:D-glutamate ligase(ADP-forming) | H(+) + ADP + phosphate + UDP-N-acetylmuramoyl-L-alanyl-D-glutamate(4-) ⇌ UDP-N-acetylmuramoyl-L-alaninate(3-) + ATP + D-glutamate | intracellular | 6.3.2.9 | bbp200 or MetaCyc_BU218_MONOMER | -
MNXR55986_i: UDP-N-acetylmuramate:L-alanine ligase (ADP-forming) | H(+) + UDP-N-acetylmuramoyl-L-alaninate(3-) + ADP + phosphate ⇌ ATP + L-alanine zwitterion + UDP-N-acetyl-alpha-D-muramate | intracellular | 6.3.2.8 | bbp197 or MetaCyc_BU215_MONOMER | -
MNXR56251_i: UDP-N-acetylmuramate:NADP+ oxidoreductase | H(+) + NADH(2-) + UDP-N-acetyl-3-O-(1-carboxylatovinyl)-alpha-D-glucosamine ⇌ UDP-N-acetyl-alpha-D-muramate + NAD(+) | intracellular | 1.1.1.158 | bbp046 | -
MNXR55988_i: UDP-N-acetylmuramate:NADP+ oxidoreductase | H(+) + UDP-N-acetyl-3-O-(1-carboxylatovinyl)-alpha-D-glucosamine + NADPH ⇌ NADP(+) + UDP-N-acetyl-alpha-D-muramate | intracellular | 1.1.1.158 | bbp046 or MetaCyc_BU045_MONOMER | -
MNXR56541_i: undecaprenyl-diphosphate phosphohydrolase | H2O + Undecaprenyl diphosphate ⇌ H(+) + ditrans,octacis-undecaprenyl phosphate + phosphate | intracellular | 3.6.1.27 | bbp058 | -
MNXR59903_i: UDPMurAc(oyl-L-Ala-D-gamma-Glu-L-Lys-D-Ala-D-Ala):undecaprenyl-phosphate phospho-N-acetylmuramoyl-pentapeptide-transferase | undecaprenyldiphosphonato-N-acetylmuramoyl-L-alanyl-D-gamma-glutamyl-L-lysyl-D-alanyl-D-alanine + UMP(2-) ⇌ UDP-N-acetyl-alpha-D-muramoyl-L-alanyl-gamma-D-glutamyl-L-lysyl-D-alanyl-D-alanine + ditrans,octacis-undecaprenyl phosphate | intracellular | 2.7.8.13 | bbp201 | -
MNXR36199_i: UDP-N-acetylmuramoyl-L-alanyl-gamma-D-glutamyl-meso-2,6-diaminopimeloyl-D-alanyl-D-alanine:undecaprenyl-phosphate phospho-N-acetylmuramoyl-pentapeptide-transferase | UDP-N-acetylmuramoyl-L-alanyl-D-glutamyl-6-carboxy-L-lysyl-D-alanyl-D-alanine + ditrans,octacis-undecaprenyl phosphate ⇌ N-acetylmuramoyl-L-alanyl-D-glutamyl-meso-2,6-diaminopimelyl-D-alanyl-D-alanine-diphosphoundecaprenol + UMP(2-) | intracellular | 2.7.8.13 | bbp201 or MetaCyc_BU219_MONOMER | -
MNXR55985_i: UDP-N-acetyl-D-glucosamine:undecaprenyl-diphospho-N-acetylmuramoyl-L-alanyl-gamma-D-glutamyl-meso-2,6-diaminopimeloyl-D-alanyl-D-alanine 4-beta-N-acetylglucosaminlytransferase | H(+) + N-acetylmuramoyl-L-alanyl-D-glutamyl-meso-2,6-diaminopimelyl-D-alanyl-D-alanine-diphosphoundecaprenyl-N-acetylglucosamine + UDP ⇌ N-acetylmuramoyl-L-alanyl-D-glutamyl-meso-2,6-diaminopimelyl-D-alanyl-D-alanine-diphosphoundecaprenol + UDP-N-acetyl-alpha-D-glucosamine(2-) | intracellular | 2.4.1.227 | bbp198 or MetaCyc_BU216_MONOMER | -
MNXR55980_i: Phosphoenolpyruvate:UDP-N-acetyl-D-glucosamine 1-carboxyvinyl-transferase | UDP-N-acetyl-alpha-D-glucosamine(2-) + phosphoenolpyruvate ⇌ UDP-N-acetyl-3-O-(1-carboxylatovinyl)-alpha-D-glucosamine + phosphate | intracellular | 2.5.1.7 | bbp349 or MetaCyc_BU386_MONOMER | -
MNXR55984_i: UDP-N-acetyl-D-glucosamine:N-acetyl-alpha-D-muramyl(oyl-L-Ala-gamma-D-Glu-L-Lys-D-Ala-D-Ala)-diphosphoundecaprenol 4-beta-N-acetylglucosaminlytransferase | H(+) + undecaprenyldiphosphonato-N-acetyl-(N-acetylglucosaminyl)muramoyl-L-alanyl-gamma-D-glutamyl-L-lysyl-D-alanyl-D-alanine + UDP ⇌ undecaprenyldiphosphonato-N-acetylmuramoyl-L-alanyl-D-gamma-glutamyl-L-lysyl-D-alanyl-D-alanine + UDP-N-acetyl-alpha-D-glucosamine(2-) | intracellular | 2.4.1.227 | bbp198 | -